AGORA2 Escherichia coli Envira 8 11: NAD metabolism
Organism: Escherichia coli Envira 8 11
19 reactions and 25 genes.

- L-aspartate + Water + O2 => Hydrogen peroxide + Ammonium + Oxaloacetate in the cytosol. L-aspartate oxidase (EC 1.4.3.16), encoded by WP_001094498.1 or ECENVIRA811_RS16935.
- L-aspartate + Fumarate => proton + Iminoaspartate + Succinate in the cytosol. L-aspartate oxidase (EC 1.4.3.16), no gene assigned.
- Dihydroxyacetone phosphate + Iminoaspartate => 2 Water + hydrogenphosphate + quinolinate(2-) in the cytosol. quinolinate synthase (EC 4.1.99.-), encoded by 1115997.3.1256.peg.
- 2 proton + 5-Phospho-alpha-D-ribose 1-diphosphate + quinolinate(2-) => Carbon dioxide + Nicotinate D-ribonucleotide + Diphosphate in the cytosol. Nicotinate-Nucleotide Diphosphorylase (Carboxylating) (EC 2.4.2.19), encoded by 1115997.3.588.peg.
- ATP + proton + Nicotinate D-ribonucleotide => Deamino-NAD+ + Diphosphate in the cytosol. Nicotinate-Nucleotide Adenylyltransferase (EC 2.7.7.1, 2.7.7.18), encoded by 1115997.3.1158_4.peg.
- ATP + Deamino-NAD+ + Ammonium => AMP + proton + Nicotinamide adenine dinucleotide + Diphosphate in the cytosol. NAD synthase (nh3) (EC 6.3.1.5, 6.3.5.1), encoded by 1115997.3.2529.peg.
- ATP + Deamino-NAD+ + L-glutamine + Water => AMP + L-glutamate + proton + Nicotinamide adenine dinucleotide + Diphosphate in the cytosol. NAD Synthase (Glutamine-Hydrolysing) (EC 6.3.5.1), encoded by WP_000970133.1.
- 5,6-Dimethylbenzimidazole + Nicotinate D-ribonucleotide => N1-(5-Phospho-alpha-D-ribosyl)-5,6-dimethylbenzimidazole + proton + Nicotinate in the cytosol. Nicotinate-nucleotide dimethylbenzimidazole phosphoribosyltransferase (EC 2.4.2.21), encoded by ECENVIRA811_RS13825 or WP_001193784.1.
- proton + Nicotinate + 5-Phospho-alpha-D-ribose 1-diphosphate => Nicotinate D-ribonucleotide + Diphosphate in the cytosol. NAPRTase (EC 2.4.2.11), encoded by WP_001297200.1 or ECENVIRA811_RS07555.
- Water + Nicotinate D-ribonucleotide => Nicotinate D-ribonucleoside + hydrogenphosphate in the cytosol. Nicotinate D-Ribonucleotide Phosphohydrolase (EC 3.1.3.-, 3.1.3.5), encoded by ECENVIRA811_RS04925.
- proton + Nicotinate + alpha-D-Ribose 1-phosphate <=> Nicotinate D-ribonucleoside + hydrogenphosphate in the cytosol. nucleotide phosphatase (EC 2.4.2.1), encoded by ECENVIRA811_RS02160 or WP_000224877.1.
- L-aspartate + O2 => Hydrogen peroxide + proton + Iminoaspartate in the cytosol. L-aspartate oxidase (EC 1.4.3.16), encoded by 1115997.3.3424.peg.
- ATP + Nicotinamide adenine dinucleotide => ADP + proton + Nicotinamide adenine dinucleotide phosphate in the cytosol. NAD Kinase (EC 2.7.1.23), encoded by ECENVIRA811_RS17150.
- dTTP + Nicotinamide adenine dinucleotide => dTDP + proton + Nicotinamide adenine dinucleotide phosphate in the cytosol. NAD kinase (dTTP) (EC 2.7.1.23), encoded by ECENVIRA811_RS17150.
- ATP + proton + NMN => Nicotinamide adenine dinucleotide + Diphosphate in the cytosol. nicotinamide-nucleotide adenylyltransferase (EC 2.7.7.1, 2.7.7.18), encoded by ECENVIRA811_RS02190 or ECENVIRA811_RS05625.
- ADP + proton + NMN => ATP + N-Ribosylnicotinamide in the cytosol. NMN phosphatase (EC 3.1.3.2), encoded by ECENVIRA811_RS02190 or ECENVIRA811_RS02385.
- hydrogenphosphate + N-Ribosylnicotinamide <=> proton + Nicotinamide + alpha-D-Ribose 1-phosphate in the cytosol. Purine-Nucleoside Phosphorylase (EC 2.4.2.-, 2.4.2.1), encoded by ECENVIRA811_RS02160 or WP_000224877.1.
- Water + Nicotinamide => Nicotinate + Ammonium in the cytosol. nicotinamidase (EC 3.5.1.19), encoded by ECENVIRA811_RS12630.
- Nicotinamide adenine dinucleotide + Nicotinamide adenine dinucleotide phosphate - reduced <=> Nicotinamide adenine dinucleotide - reduced + Nicotinamide adenine dinucleotide phosphate in the cytosol. NAD(P) transhydrogenase (B-specific) (EC 1.6.1.1), encoded by (ECENVIRA811_RS25530 or WP_001120810.1) or ECENVIRA811_RS11760 or (ECENVIRA811_RS11755 or WP_000014036.1).

Genes: WP_001094498.1, ECENVIRA811_RS16935, 1115997.3.3424.peg, ECENVIRA811_RS17150, 1115997.3.2529.peg, WP_000970133.1, WP_001297200.1, ECENVIRA811_RS07555, ECENVIRA811_RS02190, ECENVIRA811_RS05625, ECENVIRA811_RS02385, ECENVIRA811_RS12630, 1115997.3.1158_4.peg, ECENVIRA811_RS13825, WP_001193784.1, 1115997.3.588.peg, ECENVIRA811_RS02160, WP_000224877.1, ECENVIRA811_RS04925, 1115997.3.1256.peg, ECENVIRA811_RS25530, WP_001120810.1, ECENVIRA811_RS11760, ECENVIRA811_RS11755, WP_000014036.1